YH_bin_16_pep (JianfengLiu1/Biohydrogen_GEMs_iMeta): Glutathione metabolism
Organism: an organism or community that the file does not name
3 reactions.
The model file names no subsystems; reactions are grouped by the subsystem or pathway that their identifiers have in BiGG, VMH, KEGG or MetaCyc, so a group may be only a fragment of its pathway.

1. Glutathione-disulfide reductase (GDR), EC 1.8.1.7
   Oxidized glutathione + H+ + Nicotinamide adenine dinucleotide - reduced <-> 2 Reduced glutathione + Nicotinamide adenine dinucleotide  (cytosol)

2. Glutathione hydralase (periplasmic) (GTHRDH_syn), EC 3.4.19.13
   Reduced glutathione + H2O -> Cys Gly + L-Glutamate  (cytosol)

3. AMP,sulfite:glutathione-disulfide oxidoreductase (adenosine-5'-phosphosulfate-forming), cytosol (GTHAMPOR), EC 1.8.4.9
   AMP + Oxidized glutathione + H+ + Sulfite <-> Adenosine 5'-phosphosulfate + 2 Reduced glutathione  (cytosol)